beta-Alanine metabolism in Staphylococcus lugdunensis HKU09-01
Subsystem of 698737.3 (emmamglass/PATHGENN), a genome-scale metabolic model of Staphylococcus lugdunensis HKU09-01. It holds 3 reactions and 5 genes.
The model file names no subsystems; reactions are grouped by the subsystem or pathway that their identifiers have in BiGG, VMH, KEGG or MetaCyc, so a group may be only a fragment of its pathway.
Identifiers like slg:SLGD_00902 are KEGG genes, often of other species, which seem to stand in for this genome's matching genes.

reaction | equation | compartment | EC | gene rule | PMID
3-aminopropanal:NAD+ oxidoreductase | 3-Aminopropanal + H2O + NAD ⇌ beta-Alanine + NADH + 2 H+ | cytosol | 1.2.1.-, 1.2.1.19, 1.2.1.3 | slg:SLGD_00902 or slg:SLGD_00479 or slg:SLGD_01007 | -
3-Aminopropanoate:2-oxoglutarate aminotransferase | 2-Oxoglutarate + beta-Alanine ⇌ L-Glutamate + 3-Oxopropanoate | cytosol | 2.6.1.19, 2.6.1.55 | slg:SLGD_00392 | -
3-Hydroxypropionyl-CoA hydro-lyase | 3-Hydroxypropanoyl-CoA ⇌ H2O + Acrylyl-CoA | cytosol | 4.2.1.116, 4.2.1.17 | dex:HWD60_13890 | -

Genes: slg:SLGD_00902, slg:SLGD_00479, slg:SLGD_01007, slg:SLGD_00392, dex:HWD60_13890